One subsystem of C_scindens_ATCC35704 (cumbof/muODE), a genome-scale metabolic model of an organism or community that the file does not name: 59 reactions and 4 genes.

1. 6-Carboxyhexanoyl-CoA:L-alanine C-carboxyhexanoyltransferase (decarboxylating), EC 2.3.1.47
   H+ + L-Alanine + Pimeloyl-CoA -> CO2 + CoA + 8-Amino-7-oxononanoate  (cytosol)
   Genes: CP036170_1_189
   KEGG R03210; MetaNetX MNXR95854

2. Dodecanoyl-[acyl-carrier protein]:malonyl-CoA C-acyltransferase(decarboxylating, oxoacyl- and enoyl-reducing), EC 1.3.1.9
   H+ + NADH + (2E)-Dodecenoyl-[acp] -> NAD + Dodecanoyl-ACP  (cytosol)
   Genes: CP036170_1_1381 or CP036170_1_591
   KEGG R04724; MetaNetX MNXR109080

3. (3R)-3-Hydroxybutanoyl-[acyl-carrier-protein] hydro-lyase, EC 4.2.1.59
   (R)-3-Hydroxybutanoyl-[acyl-carrier protein] -> H2O + But-2-enoyl-[acyl-carrier protein]  (cytosol)
   KEGG R04428; MetaNetX MNXR94886

4. Butyryl-[acyl-carrier protein]:malonyl-CoA C-acyltransferase(decarboxylating, oxoacyl- and enoyl-reducing), EC 1.3.1.9
   H+ + NADH + But-2-enoyl-[acyl-carrier protein] -> NAD + Butyryl-ACP  (cytosol)
   Genes: CP036170_1_1381 or CP036170_1_591
   KEGG R04429; MetaNetX MNXR108883

5. 3-hydroxyacyl-[acyl-carrier-protein] dehydratase (n-C4:0), EC 4.2.1.59
   (R)-3-Hydroxyacyl-[acyl-carrier protein] <-> H2O + But-2-enoyl-[acyl-carrier protein]  (cytosol)

6. (3R)-3-Hydroxybutanoyl-[acyl-carrier-protein] hydro-lyase, EC 2.3.1.85, 2.3.1.86
   D-3-Hydroxyhexanoyl-[acp] <-> H2O + (2E)-Hexenoyl-[acp]  (cytosol)
   Genes: CP036170_1_1381 or CP036170_1_589
   KEGG R04954; MetaNetX MNXR94887

7. Hexanoyl-[acyl-carrier protein]:malonyl-CoA C-acyltransferase(decarboxylating, oxoacyl- and enoyl-reducing), EC 1.3.1.9
   H+ + NADH + (2E)-Hexenoyl-[acp] -> NAD + Hexanoyl-ACP  (cytosol)
   Genes: CP036170_1_1381 or CP036170_1_591
   KEGG R04955; MetaNetX MNXR109246

8. (3R)-3-Hydroxypalmitoyl-[acyl-carrier-protein] hydro-lyase, EC 2.3.1.85, 2.3.1.86
   R-3-hydroxypalmitoyl-acyl-carrierprotein- <-> H2O + (2E)-Hexadecenoyl-[acp]  (cytosol)
   Genes: CP036170_1_1381 or CP036170_1_589
   KEGG R04544; MetaNetX MNXR94881

9. Hexadecanoyl-[acyl-carrier protein]:malonyl-CoA C-acyltransferase(decarboxylating, oxoacyl- and enoyl-reducing), EC 1.3.1.9
   H+ + NADH + (2E)-Hexadecenoyl-[acp] -> NAD + hexadecanoyl-acp  (cytosol)
   Genes: CP036170_1_1381 or CP036170_1_591
   KEGG R04969; MetaNetX MNXR109258

10. trans hexadecenoyl-[acp] reductase, EC 1.3.1.9
   H+ + NADH + (2E)-Hexadecenoyl-[acp] -> NAD + Palmitoyl-ACP  (cytosol)
   Genes: CP036170_1_591

11. (3R)-3-Hydroxybutanoyl-[acyl-carrier-protein] hydro-lyase, EC 2.3.1.85, 2.3.1.86
   (R)-3-Hydroxyoctanoyl-[acyl-carrier protein] -> H2O + (2E)-Octenoyl-[acp]  (cytosol)
   Genes: CP036170_1_1381 or CP036170_1_589
   KEGG R04537; MetaNetX MNXR94888

12. Octanoyl-[acyl-carrier protein]:malonyl-CoA C-acyltransferase(decarboxylating, oxoacyl- and enoyl-reducing), EC 1.3.1.9
   H+ + NADH + (2E)-Octenoyl-[acp] -> NAD + Octanoyl-ACP  (cytosol)
   Genes: CP036170_1_1381 or CP036170_1_591
   KEGG R04958; MetaNetX MNXR109249

13. (3R)-3-Hydroxypalmitoyl-[acyl-carrier-protein] hydro-lyase, EC 2.3.1.85, 2.3.1.86
   HMA <-> H2O + (2E)-Tetradecenoyl-[acp]  (cytosol)
   Genes: CP036170_1_1381 or CP036170_1_589
   KEGG R04568; MetaNetX MNXR94879

14. Tetradecanoyl-[acyl-carrier protein]:malonyl-CoA C-acyltransferase(decarboxylating, oxoacyl- and enoyl-reducing), EC 1.3.1.9
   H+ + NADH + (2E)-Tetradecenoyl-[acp] -> NAD + Myristoyl-ACP  (cytosol)
   Genes: CP036170_1_1381 or CP036170_1_591
   KEGG R04966; MetaNetX MNXR109255

15. (3R)-3-Hydroxypalmitoyl-[acyl-carrier-protein]:NADP+ oxidoreductase, EC 1.1.1.100
   NADP + R-3-hydroxypalmitoyl-acyl-carrierprotein- <-> H+ + NADPH + 3-oxohexadecanoyl-acp  (cytosol)
   Genes: CP036170_1_1381 or CP036170_1_589
   KEGG R04543; MetaNetX MNXR94946

16. (3R)-3-Hydroxyhexanoyl-[acyl-carrier-protein]:NADP+ oxidoreductase, EC 1.1.1.100
   NADP + D-3-Hydroxyhexanoyl-[acp] <-> H+ + NADPH + 3-Oxohexanoyl-[acp]  (cytosol)
   Genes: CP036170_1_1381 or CP036170_1_589
   KEGG R04953; MetaNetX MNXR94952

17. (3R)-3-Hydroxydecanoyl-[acyl-carrier-protein]:NADP+ oxidoreductase, EC 1.1.1.100
   H+ + NADPH + 3-oxodecanoyl-acp -> NADP + (R)-3-Hydroxydecanoyl-[acyl-carrier protein]  (cytosol)
   Genes: CP036170_1_1381 or CP036170_1_589
   KEGG R04534; MetaNetX MNXR94941

18. (3R)-3-Hydroxybutanoyl-[acyl-carrier-protein] hydro-lyase, EC 2.3.1.85, 2.3.1.86
   (R)-3-Hydroxydecanoyl-[acyl-carrier protein] <-> H2O + (2E)-Decenoyl-[acp]  (cytosol)
   Genes: CP036170_1_1381 or CP036170_1_589
   KEGG R04535; MetaNetX MNXR94876

19. Decanoyl-[acyl-carrier protein]:malonyl-CoA C-acyltransferase(decarboxylating, oxoacyl- and enoyl-reducing), EC 1.3.1.9
   H+ + NADH + (2E)-Decenoyl-[acp] -> NAD + Decanoyl-ACP  (cytosol)
   Genes: CP036170_1_1381 or CP036170_1_591
   KEGG R04961; MetaNetX MNXR109252

20. (3R)-3-Hydroxybutanoyl-[acyl-carrier protein]:NADP+ oxidoreductase, EC 1.1.1.100
   NADP + (R)-3-Hydroxybutanoyl-[acyl-carrier protein] <-> H+ + NADPH + Acetoacetyl-ACP  (cytosol)
   Genes: CP036170_1_1381 or CP036170_1_589
   KEGG R04533; MetaNetX MNXR94951

21. (3R)-3-Hydroxydodecanoyl-[acyl-carrier-protein]:NADP+ oxidoreductase, EC 1.1.1.100
   NADP + D-3-Hydroxydodecanoyl-[acp] <-> H+ + NADPH + 3-oxododecanoyl-acp  (cytosol)
   Genes: CP036170_1_1381 or CP036170_1_589
   KEGG R04964; MetaNetX MNXR94942

22. (3R)-3-Hydroxyoctanoyl-[acyl-carrier-protein]:NADP+ oxidoreductase, EC 1.1.1.100
   NADP + (R)-3-Hydroxyoctanoyl-[acyl-carrier protein] <-> H+ + NADPH + 3-oxooctanoyl-acp  (cytosol)
   Genes: CP036170_1_1381 or CP036170_1_589
   KEGG R04536; MetaNetX MNXR94953

23. (3R)-3-Hydroxytetradecanoyl-[acyl-carrier-protein]:NADP+ oxidoreductase, EC 1.1.1.100
   NADP + HMA <-> H+ + NADPH + 3-oxotetradecanoyl-acp  (cytosol)
   Genes: CP036170_1_1381 or CP036170_1_589
   KEGG R04566; MetaNetX MNXR94944

24. 4-methyl-3-oxo-hexanoyl-ACP:NADP+ oxidoreductase, EC 1.1.1.100
   H+ + NADPH + 4-methyl-3-oxo-hexanoyl-ACP <-> NADP + 4-methyl-3-hydroxy-hexanoyl-ACP  (cytosol)
   Genes: CP036170_1_589

25. 6-methyl-3-oxo-octanoyl-ACP:NADP+ oxidoreductase, EC 1.1.1.100
   H+ + NADPH + 6-methyl-3-oxo-octanoyl-ACP <-> NADP + 6-methyl-3-hydroxy-octanoyl-ACP  (cytosol)
   Genes: CP036170_1_589

26. 8-methyl-3-oxo-decanoyl-ACP:NADP+ oxidoreductase, EC 1.1.1.100
   H+ + NADPH + 8-methyl-3-oxo-decanoyl-ACP <-> NADP + 8-methyl-3-hydroxy-decanoyl-ACP  (cytosol)
   Genes: CP036170_1_589

27. 10-methyl-3-oxo-dodecanoyl-ACP:NADP+ oxidoreductase, EC 1.1.1.100
   H+ + NADPH + 10-methyl-3-oxo-dodecanoyl-ACP <-> NADP + 10-methyl-3-hydroxy-dodecanoyl-ACP  (cytosol)
   Genes: CP036170_1_589

28. 12-methyl-3-oxo-tetra-decanoyl-ACP:NADP+ oxidoreductase, EC 1.1.1.100
   H+ + NADPH + 12-methyl-3-oxo-tetra-decanoyl-ACP <-> NADP + 12-methyl-3-hydroxy-tetra-decanoyl-ACP  (cytosol)
   Genes: CP036170_1_589

29. 14-methyl-3-oxo-hexa-decanoyl-ACP:NADP+ oxidoreductase, EC 1.1.1.100
   H+ + NADPH + 14-methyl-3-oxo-hexa-decanoyl-ACP <-> NADP + 14-methyl-3-hydroxy-hexa-decanoyl-ACP  (cytosol)
   Genes: CP036170_1_589

30. 5-methyl-3-oxo-hexanoyl-ACP:NADP+ oxidoreductase, EC 1.1.1.100
   H+ + NADPH + 5-methyl-3-oxo-hexanoyl-ACP <-> NADP + 5-methyl-3-hydroxy-hexanoyl-ACP  (cytosol)
   Genes: CP036170_1_589

31. 7-methyl-3-oxo-octanoyl-ACP:NADP+ oxidoreductase, EC 1.1.1.100
   H+ + NADPH + 7-methyl-3-oxo-octanoyl-ACP <-> NADP + 7-methyl-3-hydroxy-octanoyl-ACP  (cytosol)
   Genes: CP036170_1_589

32. 9-methyl-3-oxo-decanoyl-ACP:NADP+ oxidoreductase, EC 1.1.1.100
   H+ + NADPH + 9-methyl-3-oxo-decanoyl-ACP <-> NADP + 9-methyl-3-hydroxy-decanoyl-ACP  (cytosol)
   Genes: CP036170_1_589

33. 11-methyl-3-oxo-dodecanoyl-ACP:NADP+ oxidoreductase, EC 1.1.1.100
   H+ + NADPH + 11-methyl-3-oxo-dodecanoyl-ACP <-> NADP + 11-methyl-3-hydroxy-dodecanoyl-ACP  (cytosol)
   Genes: CP036170_1_589

34. 13-methyl-3-oxo-tetra-decanoyl-ACP:NADP+ oxidoreductase, EC 1.1.1.100
   H+ + NADPH + 13-methyl-3-oxo-tetra-decanoyl-ACP <-> NADP + 13-methyl-3-hydroxy-tetra-decanoyl-ACP  (cytosol)
   Genes: CP036170_1_589

35. 15-methyl-3-oxo-hexa-decanoyl-ACP:NADP+ oxidoreductase, EC 1.1.1.100
   H+ + NADPH + 15-methyl-3-oxo-hexa-decanoyl-ACP <-> NADP + 15-methyl-3-hydroxy-hexa-decanoyl-ACP  (cytosol)
   Genes: CP036170_1_589

36. 4-methyl-3-oxo-pentanoyl-ACP:NADP+ oxidoreductase, EC 1.1.1.100
   H+ + NADPH + 4-methyl-3-oxo-pentanoyl-ACP <-> NADP + 4-methyl-3-hydroxy-pentanoyl-ACP  (cytosol)
   Genes: CP036170_1_589

37. 6-methyl-3-oxo-heptanoyl-ACP:NADP+ oxidoreductase, EC 1.1.1.100
   H+ + NADPH + 6-methyl-3-oxo-heptanoyl-ACP <-> NADP + 6-methyl-3-hydroxy-heptanoyl-ACP  (cytosol)
   Genes: CP036170_1_589

38. 8-methyl-3-oxo-nonanoyl-ACP:NADP+ oxidoreductase, EC 1.1.1.100
   H+ + NADPH + 8-methyl-3-oxo-nonanoyl-ACP <-> NADP + 8-methyl-3-hydroxy-nonanoyl-ACP  (cytosol)
   Genes: CP036170_1_589

39. 10-methyl-3-oxo-undecanoyl-ACP:NADP+ oxidoreductase, EC 1.1.1.100
   H+ + NADPH + 10-methyl-3-oxo-undecanoyl-ACP <-> NADP + 10-methyl-3-hydroxy-undecanoyl-ACP  (cytosol)
   Genes: CP036170_1_589

40. 12-methyl-3-oxo-tridecanoyl-ACP:NADP+ oxidoreductase, EC 1.1.1.100
   H+ + NADPH + 12-methyl-3-oxo-tridecanoyl-ACP <-> NADP + 12-methyl-3-hydroxy-tridecanoyl-ACP  (cytosol)
   Genes: CP036170_1_589

41. 14-methyl-3-oxo-pentadecanoyl-ACP:NADP+ oxidoreductase, EC 1.1.1.100
   H+ + NADPH + 14-methyl-3-oxo-pentadecanoyl-ACP <-> NADP + 14-methyl-3-hydroxy-pentadecanoyl-ACP  (cytosol)
   Genes: CP036170_1_589

42. 3-Hydroxyoctodecanoyl-ACP:NADP+ oxidoreductase, EC 1.1.1.100
   H+ + NADPH + 3-Oxooctodecanoyl-ACP <-> NADP + 3-Hydroxyoctodecanoyl-ACP  (cytosol)
   Genes: CP036170_1_589

43. acyl-[acyl-carrier-protein]:NAD+ oxidoreductase, EC 1.3.1.9
   H+ + NADH + trans-2,3-Dehydroacyl-[acyl-carrier protein] -> NAD + Acyl-[acyl-carrier protein]  (cytosol)
   Genes: CP036170_1_591
   KEGG R01403; MetaNetX MNXR106970

44. (3R)-3-Hydroxypalmitoyl-[acyl-carrier protein] hydro-lyase, EC 4.2.1.59
   R-3-hydroxypalmitoyl-acyl-carrierprotein- <-> H2O + 2-Hexadecenoyl-[acyl-carrier protein]  (cytosol)

45. rxn07579, EC 1.3.1.9
   H+ + NADH + (2E)-Octadecenoyl-[acp] -> NAD + Stearoyl-[acyl-carrier protein]  (cytosol)
   Genes: CP036170_1_591
   KEGG R07765; MetaNetX MNXR111353

46. 3-oxoacyl-[acyl-carrier-protein] reductase (n-C12:1), EC 1.1.1.100
   H+ + NADPH + 3-oxo-cis-dodec-5-enoyl-[acyl-carrier protein] <-> NADP + (R)-3-hydroxy-cis-dodec-5-enoyl-[acyl-carrier protein]  (cytosol)
   Genes: CP036170_1_589

47. 3-hydroxyacyl-[acyl-carrier-protein] dehydratase (n-C12:1), EC 4.2.1.59
   (R)-3-hydroxy-cis-dodec-5-enoyl-[acyl-carrier protein] -> H2O + trans-3-cis-5-dodecenoyl-[acyl-carrier protein]  (cytosol)

48. enoyl-[acyl-carrier-protein] reductase (NADH) (n-C12:1), EC 1.3.1.9
   H+ + NADH + trans-3-cis-5-dodecenoyl-[acyl-carrier protein] <-> NAD + cis-dodec-5-enoyl-[acyl-carrier protein]  (cytosol)
   Genes: CP036170_1_591

49. 3-oxoacyl-[acyl-carrier-protein] reductase (n-C14:1), EC 1.1.1.100
   H+ + NADPH + 3-oxo-cis-myristol-7-eoyl-[acyl-carrier protein] <-> NADP + (R)-3-hydroxy-cis-myristol-7-eoyl-[acyl-carrier protein]  (cytosol)
   Genes: CP036170_1_589

50. 3-hydroxyacyl-[acyl-carrier-protein] dehydratase (n-C14:1), EC 4.2.1.59
   (R)-3-hydroxy-cis-myristol-7-eoyl-[acyl-carrier protein] -> H2O + trans-3-cis-7-myristoleoyl-[acyl-carrier protein]  (cytosol)

51. enoyl-[acyl-carrier-protein] reductase (NADH) (n-C14:1), EC 1.3.1.9
   H+ + NADH + trans-3-cis-7-myristoleoyl-[acyl-carrier protein] <-> NAD + Tetradecenoyl-ACP  (cytosol)
   Genes: CP036170_1_591

52. 3-oxoacyl-[acyl-carrier-protein] reductase (n-C16:1), EC 1.1.1.100
   H+ + NADPH + 3-oxo-cis-palm-9-eoyl-[acyl-carrier protein] <-> NADP + (R)-3-hydroxy-cis-palm-9-eoyl-[acyl-carrier protein]  (cytosol)
   Genes: CP036170_1_589

53. 3-hydroxyacyl-[acyl-carrier-protein] dehydratase (n-C16:1), EC 4.2.1.59
   (R)-3-hydroxy-cis-palm-9-eoyl-[acyl-carrier protein] -> H2O + trans-3-cis-9-palmitoleoyl-[acyl-carrier protein]  (cytosol)

54. enoyl-[acyl-carrier-protein] reductase (NADH) (n-C16:1), EC 1.3.1.9
   H+ + NADH + trans-3-cis-9-palmitoleoyl-[acyl-carrier protein] <-> NAD + Hexadecenoyl-ACP  (cytosol)
   Genes: CP036170_1_591

55. 3-oxoacyl-[acyl-carrier-protein] reductase (n-C18:0), EC 1.1.1.100
   H+ + NADPH + 3-Oxooctadecanoyl-[acyl-carrier protein] <-> NADP + R-3-Hydroxyoctadecanoyl-acyl-carrierprotein-  (cytosol)
   Genes: CP036170_1_589

56. 3-hydroxyacyl-[acyl-carrier-protein] dehydratase (n-C18:0), EC 4.2.1.59
   R-3-Hydroxyoctadecanoyl-acyl-carrierprotein- -> H2O + trans-octadec-2-enoyl-[acyl-carrier protein]  (cytosol)
   KEGG R07764; MetaNetX MNXR94883

57. 3-oxoacyl-[acyl-carrier-protein] reductase (n-C18:1), EC 1.1.1.100
   H+ + NADPH + 3-oxo-cis-vacc-11-enoyl-[acyl-carrier protein] <-> NADP + (R)-3-hydroxy-cis-vacc-11-enoyl-[acyl-carrier protein]  (cytosol)
   Genes: CP036170_1_589

58. 3-hydroxyacyl-[acyl-carrier-protein] dehydratase (n-C18:1), EC 4.2.1.59
   (R)-3-hydroxy-cis-vacc-11-enoyl-[acyl-carrier protein] -> H2O + trans-3-cis-11-vacceoyl-[acyl-carrier protein]  (cytosol)

59. enoyl-[acyl-carrier-protein] reductase (NADH) (n-C18:1), EC 1.3.1.9
   H+ + NADH + trans-3-cis-11-vacceoyl-[acyl-carrier protein] <-> NAD + Octadecenoyl-ACP  (cytosol)
   Genes: CP036170_1_591

Genes: CP036170_1_189, CP036170_1_1381, CP036170_1_591, CP036170_1_589

Subsystem: 8-amino-7-oxononanoate biosynthesis IV